One subsystem of AGORA2 Escherichia coli O10K5LH4 str ATCC 23506, a genome-scale metabolic model of Escherichia coli O10K5LH4 str ATCC 23506, version 2.01: 21 reactions and 23 genes.

reaction | equation | compartment | EC | gene rule | PMID
Lysine biosynthesis AAA pathway 2/AcetylCoA to Lysine | N2-Acetyl-L-aminoadipyl-delta-phosphate + NADPH -> N2-Acetyl-L-aminoadipate semialdehyde + NADP+ + phosphate | cytosol | - | ECK5_RS08385 or WP_000799956.1 | -
N2-(D-1-carboxylethyl)-L-lysine:NADP+ oxidoreductase (L-lysine-forming) | H2O + Lysopine + NADP+ <-> H+ + L-lysine + NADPH + Pyruvate | cytosol | - | ECK5_RS22300 or WP_001295331.1 | -
Lysine 2,3-aminomutase (EC 5.4.3.2) | L-lysine <-> (3S)-3,6-Diaminohexanoate | cytosol | 5.4.3.2 | ECK5_RS20280 | -
lysine decarboxylase | H+ + L-lysine -> 1,5-Diaminopentane + CO2 | cytosol | 4.1.1.18 | (WP_001300904.1 or WP_000978651.1) or ECK5_RS04685 or ECK5_RS18910 | -
Cadaverine aminotranferase | 1,5-Diaminopentane + 2-Oxoglutarate -> L-glutamate + H2O + H+ + Piperideine | cytosol | - | - | -
5-aminopentanoate:2-oxoglutarate aminotransferase | 5-Aminopentanoate + 2-Oxoglutarate <-> L-glutamate + 5-Oxopentanoate | cytosol | 2.6.1.48 | - | -
succinyldiaminopimelate transaminase | 2-Oxoglutarate + N-Succinyl-LL-2,6-diaminoheptanedioate <-> L-glutamate + N-Succinyl-2-L-amino-6-oxoheptanedioate | cytosol | 2.6.1.17 | 1246623.3.3268_8.peg | -
glutarate-semialdehyde:NAD+ oxidoreductase | H2O + NAD+ + 5-Oxopentanoate <-> Glutarate + 2 H+ + NADH | cytosol | 1.2.1.20 | - | -
glutaryl-CoA synthetase | ATP + CoA + Glutarate -> ADP + glutaryl-CoA(5-) + phosphate | cytosol | 6.2.1.6 | - | -
Piperideine dehydrogenase | 2 H2O + NAD+ + Piperideine -> 5-Aminopentanoate + H+ + NADH | cytosol | 1.5.1 | - | -
Lysine racemase | L-lysine <-> D-lysine | cytosol | - | ECK5_RS17610 or ECK5_RS16735 | -
D-2,6-Diaminohexanoic acid 5,6-aminomutase | D-lysine <-> 2,5-Diaminohexanoate | cytosol | - | WP_000045305.1 | -
4-hydroxy-tetrahydrodipicolinate synthase | L-Aspartate 4-semialdehyde + Pyruvate <-> 4-hydroxy-tetrahydrodipicolinate + H2O + H+ | cytosol | - | 1246623.3.1260.peg | -
4-hydroxy-tetrahydrodipicolinate reductase | 4-hydroxy-tetrahydrodipicolinate + H+ + NADH <-> H2O + NAD+ + 2,3,4,5-Tetrahydrodipicolinate | cytosol | - | 1246623.3.3443.peg | -
tetrahydrodipicolinate succinylase | H2O + Succinyl-CoA + 2,3,4,5-Tetrahydrodipicolinate -> CoA + N-Succinyl-2-L-amino-6-oxoheptanedioate | cytosol | 2.3.1.117 | 1246623.3.943.peg | -
N-acetyl-L,L-diaminopimelate deacetylase | H2O + N6-Acetyl-LL-2,6-diaminoheptanedioate <-> LL-2,6-Diaminoheptanedioate + Acetate | cytosol | 3.5.1.47 | 1246623.3.1160_17.peg | -
diaminopimelate epimerase | LL-2,6-Diaminoheptanedioate <-> meso-2,6-Diaminoheptanedioate | cytosol | 5.1.1.7 | ECK5_RS17780 or WP_001160654.1 | -
diaminopimelate decarboxylase | meso-2,6-Diaminoheptanedioate + H+ -> CO2 + L-lysine | cytosol | 4.1.1.20 | 1246623.3.1175_22.peg or 1246623.3.1568_21.peg | -
HMR 6975 | S-Adenosyl-L-methionine + Peptidyl-L-lysine -> Protein N6-Methyl-L-Lysine + S-Adenosyl-L-homocysteine | cytosol | 2.1.1.43 | ECK5_RS16185 | -
S-Adenosyl-L-Methionine:Cytochrome-C-L-Lysine N6-Methyltransferase | Protein N6-Methyl-L-Lysine + S-Adenosyl-L-methionine -> Protein N6,N6-dimethyl-L-lysine + S-Adenosyl-L-homocysteine | cytosol | 2.1.1.43 | ECK5_RS16185 | -
succinyl-diaminopimelate desuccinylase | H2O + N-Succinyl-LL-2,6-diaminoheptanedioate -> LL-2,6-Diaminoheptanedioate + Succinate | cytosol | 3.5.1.18 | 1246623.3.1267.peg | -

Subsystem: Lysine metabolism